One subsystem of 192222.6 (emmamglass/PATHGENN), a genome-scale metabolic model of Campylobacter jejuni subsp. jejuni NCTC 11168 = ATCC 700819: 19 reactions and 17 genes.
The model file names no subsystems; reactions are grouped by the subsystem or pathway that their identifiers have in BiGG, VMH, KEGG or MetaCyc, so a group may be only a fragment of its pathway.
Gene identifiers with a prefix, such as cje:Cj0324, appear to be sequence matches in KEGG and can belong to other species.

1. R08774, EC 2.1.1.201
   2-Polyprenyl-6-methoxy-1,4-benzoquinone + S-Adenosyl-L-methionine <-> 2-Polyprenyl-3-methyl-6-methoxy-1,4-benzoquinone + S-Adenosyl-homocysteine + H+  (cytosol)
   Genes: cje:Cj0324 or wol:WD_0393 or lbj:LBJ_0448

2. S-Adenosyl-L-Methione:Demethylmenaquinone Methyltransferase, EC 2.1.1.163
   2dmmq7 + S-Adenosyl-L-methionine <-> S-Adenosyl-homocysteine + H+ + mql7  (cytosol)
   Genes: cje:Cj0324 or wol:WD_0393 or lbj:LBJ_0448

3. S-adenosyl-L-methione:demethylmenaquinol methyltransferase, EC 2.1.1.163
   Demethylmenaquinol + S-Adenosyl-L-methionine <-> S-Adenosyl-homocysteine + H+ + Menaquinol  (cytosol)
   Genes: cje:Cj0324 or wol:WD_0393 or lbj:LBJ_0448

4. R05614, EC 2.1.1.64
   2-Octaprenyl-3-methyl-5-hydroxy-6-methoxy-1,4-benzoquinone + S-Adenosyl-L-methionine <-> Ubiquinone-8 + S-Adenosyl-homocysteine + 3 H+  (cytosol)
   Genes: hdu:HD_1750 or csf:CSUB8523_0044 or cij:WG74_04900

5. S-Adenosyl-L-Methionine:3-(All-Trans-Octaprenyl)Benzene-1,2-Diol 2-O-Methyltransferase, EC 2.1.1.222
   2-Octaprenyl-6-hydroxyphenol + S-Adenosyl-L-methionine <-> 2-Octaprenyl-6-methoxyphenol + S-Adenosyl-homocysteine + H+  (cytosol)
   Genes: hdu:HD_1750 or csf:CSUB8523_0044 or cij:WG74_04900

6. S-Adenosyl-L-Methionine:3-Polyprenylcatechol 1-O-Methyltransferase;, EC 2.1.1.-, 2.1.1.222
   3-Polyprenylcatechol + S-Adenosyl-L-methionine <-> 2-Polyprenyl-6-methoxyphenol + S-Adenosyl-homocysteine + H+  (cytosol)
   Genes: hdu:HD_1750 or csf:CSUB8523_0044 or cij:WG74_04900

7. R08781, EC 2.1.1.114, 2.1.1.64
   2-Polyprenyl-3-methyl-5-hydroxy-6-methoxy-1,4-benzoquinone + S-Adenosyl-L-methionine <-> S-Adenosyl-homocysteine + Q  (cytosol)
   Genes: hdu:HD_1750 or csf:CSUB8523_0044 or cij:WG74_04900

8. Nadh:Menaquinone Oxidoreductase, EC 1.6.5.2
   NADH + H+ + mql7 <-> NAD + Menaquinol  (cytosol)
   Genes: meth:MBMB1_1731

9. rxn03397_c, EC 2.1.1.201
   2-Octaprenyl-6-methoxy-1,4-benzoquinone + S-Adenosyl-L-methionine -> 2-Octaprenyl-3-methyl-6-methoxy-1,4-benzoquinone + S-Adenosyl-homocysteine + H+  (cytosol)
   Genes: cje:Cj0324 or wol:WD_0393 or lbj:LBJ_0448

10. rxn04674, EC 2.1.1.163
   Demethylphylloquinone + S-Adenosyl-L-methionine -> Vitamin K1 + S-Adenosyl-homocysteine + H+  (cytosol)
   Genes: cje:Cj0324 or wol:WD_0393 or lbj:LBJ_0448

11. 4-Hydroxybenzoyl-CoA hydrolase, EC 3.1.2.23
   4-Hydroxybenzoyl-CoA + H2O -> 4-Hydroxybenzoate + CoA + H+  (cytosol)
   Genes: ebh:BSEPE_1076

12. All-Trans-Octaprenyl-Diphosphate:4-Hydroxybenzoate 3-Octaprenyltransferase, EC 2.5.1.-, 2.5.1.39
   4-Hydroxybenzoate + Farnesylfarnesylgeraniol -> 3-Octaprenyl-4-hydroxybenzoate + PPi + H+  (cytosol)
   Genes: cje:Cj0164c

13. Polyisopentenylpyrolinate:4-hydroxybenzoate nonaprenyltransferase, EC 2.5.1.-, 2.5.1.39
   Polyprenyl diphosphate + 4-Hydroxybenzoate <-> PPi + H+ + 4-Hydroxy-3-polyprenylbenzoate  (cytosol)
   Genes: cje:Cj0164c

14. 4-hydroxy-3-polyprenylbenzoate carboxy-lyase, EC 4.1.1.-
   2-Polyprenylphenol + CO2 <-> 4-Hydroxy-3-polyprenylbenzoate + H+  (cytosol)
   Genes: cje:Cj0546 or cje:Cj0768c

15. chorismate pyruvate-lyase (4-hydroxybenzoate-forming), EC 4.1.3.40
   Pyruvate + 4-Hydroxybenzoate -> Chorismate  (cytosol)

16. R08588, EC 1.21.-.-
   Dehypoxanthine futalosine -> Cyclic de-hypoxanthine futalosine + 2 H+  (cytosol)
   Genes: cje:Cj0462 or tmai:FVE67_02820

17. Tyrosine Transaminase, EC 2.6.1.1, 2.6.1.5, 2.6.1.57
   L-Tyrosine + 2-Oxoglutarate <-> p-hydroxyphenylpyruvate + L-Glutamate  (cytosol)
   Genes: cje:Cj1437c or cje:Cj0762c or cje:Cj0317

18. RXN-2562, EC 2.1.1.95
   delta-Tocopherol + S-Adenosyl-L-methionine -> beta-Tocopherol + S-Adenosyl-homocysteine + H+  (cytosol)
   Genes: non:NOS3756_12040

19. S-adenosyl-L-methionine:gamma-tocopherol 5-O-methyltransferase, EC 2.1.1.95
   gamma-Tocopherol + S-Adenosyl-L-methionine -> Vitamin E + S-Adenosyl-homocysteine + H+  (cytosol)
   Genes: non:NOS3756_12040

Genes: cje:Cj0324, wol:WD_0393, lbj:LBJ_0448, ebh:BSEPE_1076, cje:Cj0462, tmai:FVE67_02820, hdu:HD_1750, csf:CSUB8523_0044, cij:WG74_04900, cje:Cj1437c, cje:Cj0762c, cje:Cj0317, non:NOS3756_12040, cje:Cj0546, cje:Cj0768c, cje:Cj0164c, meth:MBMB1_1731

Subsystem: Ubiquinone and other terpenoid-quinone biosynthesis